A KEGG organism pathway
Organism: Vibrio vulnificus MO6-24/O (Prokaryotes > Bacteria > other Gammaproteobacteria > Vibrio)
Genes are placed on KEGG's reference pathway by orthology. The organism may not use every step.
Only part of this genome's gene assignments is listed here.

[Interactions and regulation (reference wiring, genes placed by orthology)]
Orthophosphate is linked to VVMO6_02470 [phoR] (relation type not given).
Nitrate/Nitrite is linked to VVMO6_04093 [narQ] (relation type not given).
Potassium cation is linked to VVMO6_02850 [envZ] (relation type not given).
D-Glucose 6-phosphate is linked to VVMO6_03707 [uhpC]/VVMO6_03978 [uhpC] (relation type not given).
VVMO6_03707 [uhpC]/VVMO6_03978 [uhpC] activates VVMO6_03977 [uhpB].
Copper is linked to VVMO6_04385 [cusS] (relation type not given).
Trimethylamine N-oxide is linked to VVMO6_03621 [torS] (relation type not given).
L-Noradrenaline/L-Adrenaline activates VVMO6_03083 [qseC].
Ubiquinone/Menaquinone/2-Demethylmenaquinone inhibits VVMO6_02548 [arcB].
Nitrogen is linked to VVMO6_02885 [glnL] (relation type not given).
VVMO6_03708 [pgtC] activates VVMO6_03709 [pgtB].
Succinate/(S)-Malate/L-Aspartate is linked to VVMO6_02126 [dctB]/VVMO6_04514 [dctB] (relation type not given).
L-Noradrenaline/L-Adrenaline is linked to VVMO6_03083 [qseC] (relation type not given).
The complex of VVMO6_00838 [cheA]/VVMO6_04557 [cheA] + VVMO6_03521 [aer] group (VVMO6_03521 [aer], VVMO6_03848 [aer], VVMO6_04016 [aer], VVMO6_00180 [mcp], VVMO6_00420 [mcp], VVMO6_00667 [mcp], VVMO6_00928 [mcp], VVMO6_00940 [mcp], VVMO6_00969 [mcp], VVMO6_00980 [mcp], VVMO6_01065 [mcp], VVMO6_01117 [mcp], VVMO6_01129 [mcp], VVMO6_01234 [mcp], VVMO6_01473 [mcp], VVMO6_01671 [mcp], VVMO6_01681 [mcp], VVMO6_01704 [mcp], VVMO6_01814 [mcp], VVMO6_02083 [mcp], VVMO6_02139 [mcp], VVMO6_02222 [mcp], VVMO6_02611 [mcp], VVMO6_02822 [mcp], VVMO6_03001 [mcp], VVMO6_03059 [mcp], VVMO6_03068 [mcp], VVMO6_03296 [mcp], VVMO6_03322 [mcp], VVMO6_03324 [mcp], VVMO6_03336 [mcp], VVMO6_03390 [mcp], VVMO6_03392 [mcp], VVMO6_03492 [mcp], VVMO6_03721 [mcp], VVMO6_03814 [mcp], VVMO6_03834 [mcp], VVMO6_03878 [mcp], VVMO6_03879 [mcp], VVMO6_03945 [mcp], VVMO6_03992 [mcp], VVMO6_04193 [mcp], VVMO6_04435 [mcp], VVMO6_04550 [mcp], VVMO6_04554 [mcp]) + VVMO6_00841 [cheW] group (VVMO6_00841 [cheW], VVMO6_00842 [cheW], VVMO6_04555 [cheW], VVMO6_04556 [cheW]) activates VVMO6_00836 [cheY]/VVMO6_01150 [cheY]/VVMO6_04558 [cheY], VVMO6_00839 [cheB]/VVMO6_03855 [cheB]/VVMO6_04551 [cheB] and VVMO6_01927 [cheV] group (VVMO6_01927 [cheV], VVMO6_02268 [cheV], VVMO6_03386 [cheV], VVMO6_03517 [cheV]) by phosphorylation.
VVMO6_00839 [cheB]/VVMO6_03855 [cheB]/VVMO6_04551 [cheB] inhibits VVMO6_03521 [aer] group by demethylation.
VVMO6_02267 [cheR]/VVMO6_03854 [cheR]/VVMO6_04553 [cheR] activates VVMO6_03521 [aer] group by methylation.
VVMO6_00814 [flrA] induces expression of VVMO6_00815 [flrB].
VVMO6_00815 [flrB] activates VVMO6_00816 [flrC] by phosphorylation.
VVMO6_02270 [flgM] inhibits VVMO6_00835 [fliA].

[Genes]
VVMO6_01754: NAD-dependent malic enzyme [K00027; EC 1.1.1.38]
VVMO6_00219: succinate dehydrogenase flavoprotein subunit [K00244; EC 1.3.5.1]
VVMO6_00218: succinate dehydrogenase flavoprotein subunit [K00245; EC 1.3.5.1]
VVMO6_00217: succinate dehydrogenase subunit C [K00246]
VVMO6_00216: succinate dehydrogenase subunit D [K00247]
VVMO6_01523: cytochrome c oxidase subunit CcoN [K00404; EC 7.1.1.9]
VVMO6_01521: cytochrome c oxidase subunit CcoQ [K00407]
VVMO6_02595: ubiquinol-cytochrome C reductase iron-sulfur subunit [K00411; EC 7.1.1.8]
VVMO6_01029: cytochrome d ubiquinol oxidase subunit I [K00425; EC 7.1.1.7]
VVMO6_01030: cytochrome d ubiquinol oxidase subunit II [K00426; EC 7.1.1.7]
VVMO6_02267: chemotaxis protein methyltransferase CheR [K00575; EC 2.1.1.80]
VVMO6_03854: methylase of chemotaxis methyl-accepting protein [K00575; EC 2.1.1.80]
VVMO6_04553: chemotaxis protein methyltransferase CheR [K00575; EC 2.1.1.80]
VVMO6_03959: 3-ketoacyl-CoA thiolase (isoleucine degradation) [K00626; EC 2.3.1.9]
VVMO6_04114: 3-ketoacyl-CoA thiolase / acetyl-CoA acetyltransferase [K00626; EC 2.3.1.9]
VVMO6_00744: [Protein-PII] uridylyltransferase [K00990; EC 2.7.7.59]
VVMO6_00899: alkaline phosphatase [K01077; EC 3.1.3.1]
VVMO6_00425: glutaminase [K01425; EC 3.5.1.2]
VVMO6_02768: UDP-N-acetylglucosamine 2-epimerase [K01791; EC 5.1.3.14]
VVMO6_02883: glutamine synthetase type I [K01915; EC 6.3.1.2]
VVMO6_02782: polysaccharide export lipoprotein Wza [K01991]
VVMO6_02469: phosphate ABC transporter periplasmic phosphate-binding protein PstS [K02040]
VVMO6_03325: phosphate ABC transporter, periplasmic phosphate-binding protein PstS [K02040]
VVMO6_03640: ABC-type phosphate transport system periplasmic component [K02040]
VVMO6_04020: heme A synthase cytochrome oxidase biogenesis protein Cox15-CtaA [K02259; EC 1.17.99.9]
VVMO6_00642: flp pilus assembly protein RcpC\/CpaB [K02279]
VVMO6_01206: flp pilus assembly protein CpaB [K02279]
VVMO6_03535: flp pilus assembly protein RcpC\/CpaB [K02279]
VVMO6_00643: type II\/IV secretion system secretin RcpA\/CpaC, associated with Flp pilus assembly [K02280]
VVMO6_01207: flp pilus assembly protein, secretin CpaC [K02280]
VVMO6_03536: type II\/IV secretion system secretin RcpA\/CpaC, associated with Flp pilus assembly [K02280]
VVMO6_00648: type II\/IV secretion system ATPase TadZ\/CpaE, associated with Flp pilus assembly [K02282]
VVMO6_01209: pilus assembly protein CpaE-like protein [K02282]
VVMO6_03538: type II\/IV secretion system ATPase TadZ\/CpaE, associated with Flp pilus assembly [K02282]
VVMO6_00649: type II\/IV secretion system ATP hydrolase TadA\/VirB11\/CpaF, TadA subfamily [K02283; EC 7.4.2.8]
VVMO6_01210: flp pilus assembly protein TadA [K02283; EC 7.4.2.8]
VVMO6_03539: type II\/IV secretion system ATP hydrolase TadA\/VirB11\/CpaF, TadA subfamily [K02283; EC 7.4.2.8]
VVMO6_02270: negative regulator of flagellin synthesis FlgM [K02398]
VVMO6_00835: RNA polymerase sigma factor for flagellar operon [K02405]
VVMO6_00807: flagellin protein FlaF [K02406]
VVMO6_00808: flagellin protein FlaD [K02406]
VVMO6_00809: flagellin protein FlaA [K02406]
VVMO6_02251: flagellin protein FlaE [K02406]
VVMO6_02252: flagellin protein FlaD [K02406]
VVMO6_02255: flagellin protein FlaC [K02406]
VVMO6_02350: flagellar motor rotation protein MotA [K02556]
VVMO6_00527: type IV pilin PilA [K02650]
VVMO6_00638: flp pilus assembly protein [K02651]
VVMO6_00639: flp pilus assembly protein [K02651]
VVMO6_01204: hypothetical protein [K02651]
VVMO6_03534: flp pilus assembly protein, pilin Flp [K02651]
VVMO6_00180: methyl-accepting chemotaxis protein [K03406]
VVMO6_00420: N-acetylglucosamine regulated methyl-accepting chemotaxis protein [K03406]
VVMO6_00667: methyl-accepting chemotaxis protein [K03406]
VVMO6_00928: methyl-accepting chemotaxis protein [K03406]
VVMO6_00940: methyl-accepting chemotaxis protein I (serine chemoreceptor protein) [K03406]
VVMO6_00969: methyl-accepting chemotaxis protein I (serine chemoreceptor protein) [K03406]
VVMO6_00980: methyl-accepting chemotaxis protein [K03406]
VVMO6_01065: methyl-accepting chemotaxis protein I (serine chemoreceptor protein) [K03406]
VVMO6_01117: methyl-accepting chemotaxis protein [K03406]
VVMO6_01129: methyl-accepting chemotaxis protein I (serine chemoreceptor protein) [K03406]
VVMO6_01234: methyl-accepting chemotaxis protein [K03406]
VVMO6_01473: methyl-accepting chemotaxis protein I (serine chemoreceptor protein) [K03406]
VVMO6_01671: methyl-accepting chemotaxis protein [K03406]
VVMO6_01681: methyl-accepting chemotaxis protein I (serine chemoreceptor protein) [K03406]
VVMO6_01704: methyl-accepting chemotaxis protein II (mcp-II) (aspartate chemoreceptor protein) [K03406]
VVMO6_01814: methyl-accepting chemotaxis protein [K03406]
VVMO6_02083: methyl-accepting chemotaxis protein [K03406]
VVMO6_02139: methyl-accepting chemotaxis protein I (serine chemoreceptor protein) [K03406]
VVMO6_02222: methyl-accepting chemotaxis protein I (serine chemoreceptor protein) [K03406]
VVMO6_02611: methyl-accepting chemotaxis protein [K03406]
VVMO6_02822: methyl-accepting chemotaxis protein [K03406]
VVMO6_03001: methyl-accepting chemotaxis protein [K03406]
VVMO6_03059: methyl-accepting chemotaxis protein I (serine chemoreceptor protein) [K03406]
VVMO6_03068: methyl-accepting chemotaxis protein I (serine chemoreceptor protein) [K03406]
VVMO6_03296: methyl-accepting chemotaxis protein I (serine chemoreceptor protein) [K03406]
VVMO6_03322: methyl-accepting chemotaxis protein [K03406]
VVMO6_03324: methyl-accepting chemotaxis protein I (serine chemoreceptor protein) [K03406]
VVMO6_03336: methyl-accepting chemotaxis protein I (serine chemoreceptor protein) [K03406]
VVMO6_03390: methyl-accepting chemotaxis protein [K03406]
VVMO6_03392: methyl-accepting chemotaxis protein [K03406]
VVMO6_03492: methyl-accepting chemotaxis protein [K03406]
VVMO6_03721: methyl-accepting chemotaxis protein [K03406]
VVMO6_03814: methyl-accepting chemotaxis protein [K03406]
VVMO6_03834: methyl-accepting chemotaxis protein [K03406]
VVMO6_03878: methyl-accepting chemotaxis protein hemolysin secretion protein HylB [K03406]
VVMO6_03879: methyl-accepting chemotaxis protein hemolysin secretion protein HylB [K03406]
VVMO6_03945: methyl-accepting chemotaxis protein I (serine chemoreceptor protein) [K03406]
VVMO6_03992: methyl-accepting chemotaxis protein I (serine chemoreceptor protein) [K03406]
VVMO6_04193: methyl-accepting chemotaxis protein [K03406]
VVMO6_04435: N-acetylglucosamine regulated methyl-accepting chemotaxis protein [K03406]
VVMO6_04550: methyl-accepting chemotaxis protein [K03406]
VVMO6_04554: methyl-accepting chemotaxis protein I (serine chemoreceptor protein) [K03406]
VVMO6_00838: signal transduction histidine kinase CheA [K03407; EC 2.7.13.3]
VVMO6_04557: signal transduction histidine kinase CheA [K03407; EC 2.7.13.3]
VVMO6_00841: CheW domain protein [K03408]
VVMO6_00842: positive regulator of CheA protein activity (CheW) [K03408]
VVMO6_04555: positive regulator of CheA protein activity (CheW) [K03408]
VVMO6_04556: positive regulator of CheA protein activity (CheW) [K03408]
VVMO6_00839: chemotaxis response regulator protein-glutamate methylesterase CheB [K03412; EC 3.1.1.61, 3.5.1.44]
VVMO6_03855: hypothetical protein [K03412; EC 3.1.1.61, 3.5.1.44]
VVMO6_04551: chemotaxis protein CheD [K03412; EC 3.1.1.61, 3.5.1.44]
VVMO6_00836: chemotaxis regulator - transmits chemoreceptor signals to flagelllar motor components CheY [K03413]
VVMO6_01150: putative chemotaxis protein CheY [K03413]
VVMO6_04558: chemotaxis regulator - transmits chemoreceptor signals to flagelllar motor components CheY [K03413]
VVMO6_01927: chemotaxis protein CheV [K03415]
VVMO6_02268: chemotaxis protein CheV [K03415]
VVMO6_03386: chemotaxis protein CheV [K03415]
VVMO6_03517: chemotaxis protein CheV [K03415]
VVMO6_01840: cytochrome c-type protein NapC [K03532]
VVMO6_01007: functional role page for Chaperone protein TorD [K03533]
VVMO6_03521: aerotaxis sensor receptor protein [K03776]
VVMO6_03848: methyl-accepting chemotaxis protein [K03776]
VVMO6_04016: methyl-accepting chemotaxis protein [K03776]
VVMO6_02600: outer membrane stress sensor protease DegQ, serine protease [K04771; EC 3.4.21.107]
VVMO6_01699: p pilus assembly protein chaperone PapD [K07346]
VVMO6_01698: p pilus assembly protein porin PapC [K07347]
VVMO6_02470: phosphate regulon sensor protein PhoR (SphS) [K07636; EC 2.7.13.3]
VVMO6_02850: osmolarity sensory histidine kinase EnvZ [K07638; EC 2.7.13.3]
VVMO6_00891: sensor histidine kinase [K07639; EC 2.7.13.3]
VVMO6_03208: sensory histidine kinase in two-component regulatory system with RstA [K07639; EC 2.7.13.3]
VVMO6_00203: copper sensory histidine kinase CpxA [K07640; EC 2.7.13.3]
VVMO6_04385: heavy metal sensor histidine kinase [K07644; EC 2.7.13.3]
VVMO6_03083: signal transduction histidine kinase [K07645; EC 2.7.13.3]
VVMO6_03621: sensor protein torS [K07647; EC 2.7.13.3]
VVMO6_02548: aerobic respiration control sensor protein ArcB [K07648; EC 2.7.13.3]
VVMO6_04093: nitrate/nitrite sensor protein [K07674; EC 2.7.13.3]
VVMO6_03977: sensor histidine protein kinase UhpB, glucose-6-phosphate specific [K07675; EC 2.7.13.3]
VVMO6_00483: BarA sensory histidine kinase (VarS GacS) [K07678; EC 2.7.13.3]
VVMO6_03285: sensory box sensor histidine kinase/response regulator VieS [K07679; EC 2.7.13.3]
VVMO6_03634: sensory box sensor histidine kinase/response regulator VieS [K07679; EC 2.7.13.3]
VVMO6_02885: nitrogen regulation protein NR(II) [K07708; EC 2.7.13.3]
VVMO6_03707: phosphoglycerate transporter protein PgtP [K07783]
VVMO6_03978: hexose phosphate uptake regulatory protein UhpC [K07783]
VVMO6_03975: hexose phosphate transport protein UhpT [K07784]
VVMO6_04220: cobalt-zinc-cadmium resistance protein CzcA / cation efflux system protein CusA [K07787]
VVMO6_03835: C4-dicarboxylate like transporter [K07792]
VVMO6_01696: tricarboxylate transport membrane protein TctA [K07793]
VVMO6_01695: tricarboxylate transport protein TctB [K07794]
VVMO6_01693: tricarboxylate transport protein TctC [K07795]
VVMO6_04218: heavy metal RND efflux outer membrane protein, CzcC family [K07796]
VVMO6_04219: cobalt/zinc/cadmium efflux RND transporter, membrane fusion protein, CzcB family [K07798]
VVMO6_01839: trimethylamine-N-oxide reductase [K07811; EC 1.7.2.3]
VVMO6_03663: oxalate/formate antiporter [K08177]
VVMO6_03709: phosphoglycerate transport system sensor protein PgtB [K08475; EC 2.7.13.3]
VVMO6_03708: phosphoglycerate transport regulatory protein PgtC [K08478]
VVMO6_04039: putative outer membrane protein [K09476]
VVMO6_02126: signal transduction histidine kinase regulating C4-dicarboxylate transport system [K10125; EC 2.7.13.3]
VVMO6_04514: signal transduction histidine kinase [K10125; EC 2.7.13.3]
VVMO6_04124: autoinducer 2 sensor kinase/phosphatase LuxQ [K10909; EC 2.7.13.3, 3.1.3.-]
VVMO6_00262: cyclic AMP receptor protein [K10914]
VVMO6_00814: flagellar regulatory protein FleQ [K10941]
VVMO6_00815: flagellar sensor histidine kinase FleS [K10942; EC 2.7.13.3]
VVMO6_00816: flagellar regulatory protein FleQ [K10943]
VVMO6_01110: TRAP transporter solute receptor, unknown substrate 6 [K11688]
VVMO6_02131: TRAP-type C4-dicarboxylate transport system periplasmic component [K11688]
VVMO6_02632: TRAP transporter solute receptor, unknown substrate 6 [K11688]
VVMO6_04106: TRAP-type transport system periplasmic component predicted N-acetylneuraminate-binding protein [K11688]
VVMO6_04458: TRAP-type C4-dicarboxylate transport system periplasmic component [K11688]
VVMO6_01111: TRAP dicarboxylate transporter, DctQ subunit, unknown substrate 6 [K11689]
VVMO6_02130: TRAP-type transport system small permease component predicted N-acetylneuraminate transporter [K11689]
VVMO6_04105: TRAP-type transport system small permease component predicted N-acetylneuraminate transporter [K11689]
VVMO6_04459: TRAP-type transport system, small permease component, predicted N-acetylneuraminate transporter [K11689]
VVMO6_01112: TRAP dicarboxylate transporter, DctM subunit, unknown substrate 6 [K11690]
VVMO6_02129: TRAP-type C4-dicarboxylate transport system large permease component [K11690]
VVMO6_04104: TRAP-type transport system large permease component predicted N-acetylneuraminate transporter [K11690]
VVMO6_04460: TRAP-type C4-dicarboxylate transport system, large permease component [K11690]
VVMO6_01648: outer membrane protein [K12340]
VVMO6_02608: type I secretion outer membrane protein, TolC precursor [K12340]
VVMO6_04400: type I secretion outer membrane protein TolC precursor [K12340]
VVMO6_00650: flp pilus assembly protein TadB [K12510]
VVMO6_01211: flp pilus assembly protein TadB [K12510]
VVMO6_03540: flp pilus assembly protein TadB [K12510]
VVMO6_00651: type II\/IV secretion system protein TadC, associated with Flp pilus assembly [K12511]
VVMO6_01212: flp pilus assembly protein TadC [K12511]
VVMO6_03541: type II\/IV secretion system protein TadC, associated with Flp pilus assembly [K12511]
VVMO6_03950: RTX toxin transporter [K12530]
VVMO6_03952: RTX toxin transporter [K12531]
VVMO6_03951: RTX toxin transporter [K12532]
VVMO6_02778: tyrosine-protein kinase Wzc [K16692; EC 2.7.10.3]
VVMO6_02989: signal transduction histidine kinase [K20974; EC 2.7.13.3]
VVMO6_01953: low molecular weight protein tyrosine phosphatase [K25307; EC 3.1.3.48]
VVMO6_02779: low molecular weight protein-tyrosine-phosphatase Wzb [K25307; EC 3.1.3.48]

Name of this pathway: Two-component system - Vibrio vulnificus MO6-24/O
KEGG pathway vvm02020
Class: Environmental Information Processing > Signal transduction
